Polyprenyl Metabolism in an organism or community that the file does not name
Subsystem of SRR9274816.asm1 (Gibbons-Lab/2021_microbiome_course_data), a genome-scale metabolic model of an organism or community that the file does not name. It holds 8 reactions and 3 genes.
The model file names no subsystems; reactions are grouped by the subsystem or pathway that their identifiers have in BiGG, VMH, KEGG or MetaCyc, so a group may be only a fragment of its pathway.

- 2-C-methyl-D-erythritol 2,4-cyclodiphosphate + 2 Reduced ferredoxin -> 2 Oxidized ferredoxin + H2O + Hmbpp c in the cytosol. HMEDS, encoded by k141_29_204.
- 2 H+ + Hmbpp c + NADH -> H2O + Isopentenyl diphosphate + NAD+ in the cytosol. HMEDR, encoded by k141_29_92.
- Farnesyl diphosphate + 7 Isopentenyl diphosphate -> (E,E,E,E,E,E,E,Z,Z) Decaprenyl diphosphate + 7 Diphosphate in the cytosol. DCPDPS, no gene assigned. MetaNetX MNXR97190.
- (E,E,E,E,E,E,E,Z,Z) Decaprenyl diphosphate + Isopentenyl diphosphate + H+ -> Diphosphate + Undecaprenyl diphosphate in the cytosol. UDPDPS2, encoded by k141_29_201. MetaNetX MNXR105053.
- Farnesyl diphosphate + 7 Isopentenyl diphosphate -> All trans Decaprenyl diphosphate + 7 Diphosphate in the cytosol. Decaprenyl synthase (EC 2.5.1.91), encoded by k141_29_201. Rhea 27802, 27803; KEGG R09249; MetaNetX MNXR97778.
- All trans Decaprenyl diphosphate + Isopentenyl diphosphate + H+ -> Diphosphate + Undecaprenyl diphosphate in the cytosol. Undecaprenyl-diphosphate synthase, encoded by k141_29_201. MetaNetX MNXR105052.
- Geranylgeranyl diphosphate + 7 Isopentenyl diphosphate + H+ -> 7 Diphosphate + Undecaprenyl diphosphate in the cytosol. IPDPUDCT, encoded by k141_29_201.
- 2-C-methyl-D-erythritol 2,4-cyclodiphosphate + H+ -> 1-hydroxy-2-methyl-2-(E)-butenyl 4-diphosphate + H2O in the cytosol. 2C-methyl-D-erythritol 2,4 cyclodiphosphate dehydratase, encoded by k141_29_204. MetaNetX MNXR101447.